# Carbon fixation pathways in prokaryotes - Bacillus anthracis A16R
KEGG pathway banr00720
Organism: Bacillus anthracis A16R (Prokaryotes > Bacteria > Bacilli > Bacillus)
Projected from a reference pathway through KEGG orthologs, so not all of it need apply to this organism.
Class: Metabolism > Energy metabolism

Carbon fixation is an important pathway for autotrophs living in various environments. Plants and cyanobacteria fix CO2 as organic compounds using solar energy mainly by the reductive pentose phosphate cycle (also called Calvin cycle, Calvin-Benson cycle, or Calvin-Benson-Bassham cycle). There are, at least, five additional carbon fixation pathways known to exist in autotrophic bacteria and archaea, which differ in reducing compounds, energy source, and oxygen sensitivity of enzymes. (i) The reductive citric acid cycle (Arnon-Buchanan cycle) is found in microaerophiles and anaerobes, such as green sulfur bacteria. In one complete turn of this cycle, four molecules of CO2 are fixed by the enzymes that are sensitive to oxygen, resulting in the production of one molecule of oxaloacetate, which is itself an intermediate of the cycle. (ii) The reductive acetyl-CoA pathway (Wood-Ljungdahl pathway) is found in strictly anaerobic bacteria and archaea (Proteobacteria, Planctomycetes, Spirochaetes, and Euryarchaeota), some of which are methane-forming. A bifunctional enzyme, carbon monoxide dehydrogenase/acetyl-CoA synthase, catalyzes the reactions from CO2 to CO and from CO2 to a methyl group, and then to generate acetyl-CoA. (iii) The 3-hydroxypropionate bicycle is found in some green non-sulphur bacteria of the family Chloroflexaceae. In one complete turn of this bicycle, three molecules of bicarbonate are converted into one molecule of pyruvate. In addition, this bicycle provides the secondary benefit of useful intermediates for biosynthesis: acetyl-CoA, glyoxylate, and succinyl-CoA. (iv) The hydroxypropionate-hydroxybutyrate cycle is found in aerobic Crenarchaeota, Acidianus, Metallosphaera, and Sulfolobales. Some of the intermediates and the carboxylation reactions are the same as in the 3-hydroxypropionate bicycle. One complete turn of this cycle generates two molecules of acetyl-CoA, one of which is reutilized in the the cycle and the other is removed for cell material biosynthesis. (v) The dicarboxylate-hydroxybutyrate cycle was named after its intermediates: succinate (a kind of dicarboxylate) and hydroxybutyrate. This cycle has been found only in Ignicoccus hospitals, a strictly anaerobic hyperthermophilic archaea. Recent genome study suggests that this cycle may exist in Desulfurococcales (to which Ignicoccus belongs) and Thermoproteales (a taxon close to the origin of archaea). The first half of the cycle, from acetyl-CoA to succinate-CoA, corresponds to the reductive citric acid cycle and the latter half of the cycle, from succinate-CoA to two molecules of acetyl-CoA, corresponds to the hydroxypropionate-hydroxybutyrate cycle.

## Phosphate acetyltransferase-acetate kinase pathway, acetyl-CoA => acetate (module M00579, complete in this genome)
1. Acetyl-CoA <=> Acetyl phosphate. Acetyl-CoA + Orthophosphate <=> CoA + Acetyl phosphate (R00230, EC 2.3.1.8). Catalysed by phosphate acetyltransferase: A16R_57160.
2. Acetyl phosphate <=> Acetate. ATP + Acetate <=> ADP + Acetyl phosphate (R00315, EC 2.7.2.1). Catalysed by acetate kinase: A16R_49440.

## Reductive citrate cycle (Arnon-Buchanan cycle) (module M00173, partly present)
1. Acetyl-CoA => Pyruvate. 2 Reduced ferredoxin + Acetyl-CoA + CO2 + 2 H+ <=> 2 Oxidized ferredoxin + Pyruvate + CoA (R01196, EC 1.2.7.11). Catalysed by 2-oxoglutarate/2-oxoacid ferredoxin oxidoreductase subunit alpha: A16R_39620; 2-oxoglutarate/2-oxoacid ferredoxin oxidoreductase subunit beta: A16R_39610.
2. Pyruvate => Phosphoenolpyruvate. Reaction R00199 or R00206. No gene is listed for this step.
3. Phosphoenolpyruvate => Oxaloacetate. Reaction R00345. No gene is listed for this step.
  Alternative to steps 2-3: Pyruvate => Oxaloacetate. ATP + Pyruvate + HCO3- <=> ADP + Orthophosphate + Oxaloacetate (R00344, EC 6.4.1.1). Catalysed by pyruvate carboxylase: A16R_42140.
4. Oxaloacetate => (S)-Malate. (S)-Malate + NAD+ <=> Oxaloacetate + NADH + H+ (R00342, EC 1.1.1.37). Catalysed by malate dehydrogenase: A16R_48940.
5. (S)-Malate <=> Fumarate. (S)-Malate <=> Fumarate + H2O (R01082, EC 4.2.1.2). Catalysed by fumarate hydratase, class I: A16R_04720; fumarate hydratase, class II: A16R_18270.
6. Fumarate <=> Succinate. Quinone + Succinate <=> Hydroquinone + Fumarate (R02164, EC 1.3.5.1). Catalysed by succinate dehydrogenase flavoprotein subunit: A16R_60375; succinate dehydrogenase iron-sulfur subunit: A16R_48100; succinate dehydrogenase cytochrome b subunit: A16R_48130.
7. Succinate => Succinyl-CoA. ATP + Succinate + CoA <=> ADP + Orthophosphate + Succinyl-CoA (R00405, EC 6.2.1.5). Catalysed by succinyl-CoA synthetase alpha subunit: A16R_40260; succinyl-CoA synthetase beta subunit: A16R_40270.
8. Succinyl-CoA => 2-Oxoglutarate. 2 Reduced ferredoxin + Succinyl-CoA + CO2 + 2 H+ <=> 2 Oxidized ferredoxin + 2-Oxoglutarate + CoA (R01197, EC 1.2.7.11, 1.2.7.3). Catalysed by 2-oxoglutarate/2-oxoacid ferredoxin oxidoreductase subunit alpha: A16R_39620; 2-oxoglutarate/2-oxoacid ferredoxin oxidoreductase subunit beta: A16R_39610.
9. 2-Oxoglutarate => Isocitrate. Isocitrate + NADP+ <=> 2-Oxoglutarate + CO2 + NADPH + H+ (R00267, EC 1.1.1.42). Catalysed by isocitrate dehydrogenase: A16R_48950.
10. Isocitrate => cis-Aconitate. Isocitrate <=> cis-Aconitate + H2O (R01900, EC 4.2.1.3). Catalysed by aconitate hydratase: A16R_37260.
11. cis-Aconitate => Citrate. Citrate <=> cis-Aconitate + H2O (R01325, EC 4.2.1.3). Catalysed by aconitate hydratase: A16R_37260.
12. Citrate => (3S)-Citryl-CoA. Reaction R01322. No gene is listed for this step.
13. (3S)-Citryl-CoA => Oxaloacetate + Acetyl-CoA. Reaction R00354. No gene is listed for this step.

## Further reactions
  Acetyl-CoA => Malonyl-CoA. ATP + Acetyl-CoA + HCO3- <=> ADP + Orthophosphate + Malonyl-CoA (R00742, EC 6.4.1.2). Catalysed by acetyl-CoA carboxylase, biotin carboxylase subunit: A16R_26110, A16R_44580; acetyl-CoA carboxylase carboxyl transferase subunit alpha: A16R_49020; acetyl-CoA carboxylase carboxyl transferase subunit beta: A16R_49030; acetyl-CoA carboxylase biotin carboxyl carrier protein: A16R_26120, A16R_44590.
  (S)-Methylmalonyl-CoA => (R)-Methylmalonyl-CoA. (R)-Methylmalonyl-CoA <=> (S)-Methylmalonyl-CoA (R02765, EC 5.1.99.1). Catalysed by methylmalonyl-CoA/ethylmalonyl-CoA epimerase: A16R_19700.
  Acetoacetyl-CoA => Acetyl-CoA. 2 Acetyl-CoA <=> CoA + Acetoacetyl-CoA (R00238, EC 2.3.1.9). Catalysed by acetyl-CoA C-acetyltransferase: A16R_42960, A16R_37350, A16R_56660.
  Formate + Tetrahydrofolate => 10-Formyltetrahydrofolate. Tetrahydrofolate + Formate + ATP <=> ADP + Orthophosphate + 10-Formyltetrahydrofolate (R00943, EC 6.3.4.3). Catalysed by formate--tetrahydrofolate ligase: A16R_21690.
  10-Formyltetrahydrofolate => 5,10-Methenyltetrahydrofolate. 5,10-Methenyltetrahydrofolate + H2O <=> 10-Formyltetrahydrofolate + H+ (R01655, EC 3.5.4.9). Catalysed by methylenetetrahydrofolate dehydrogenase (NADP+) / methenyltetrahydrofolate cyclohydrolase: A16R_60245.
  5,10-Methenyltetrahydrofolate => 5,10-Methylenetetrahydrofolate. 5,10-Methylenetetrahydrofolate + NADP+ <=> 5,10-Methenyltetrahydrofolate + NADPH (R01220, EC 1.5.1.5). Catalysed by methylenetetrahydrofolate dehydrogenase (NADP+) / methenyltetrahydrofolate cyclohydrolase: A16R_60245.
  Acetate => Acetyl-CoA. ATP + Acetate + CoA <=> AMP + Diphosphate + Acetyl-CoA (R00235, EC 6.2.1.1). Catalysed by acetyl-CoA synthetase: A16R_26160, A16R_49520, A16R_49710.

## Modules complete in this genome
  Phosphate acetyltransferase-acetate kinase pathway, acetyl-CoA => acetate (M00579)
